Path2Models BMID000000142395: Galactose metabolism
Organism: Lactobacillus salivarius (strain CECT 5713)
24 reactions and 14 genes.
The model assigns no subsystems; reactions are grouped by the KEGG pathway of their KEGG reaction, so a group may be only a fragment of its pathway. Arrows are two-way because the pipeline did not curate directions.

- alpha-D-glucose 6-phosphate(2-) <=> alpha-D-glucose 1-phosphate(2-) in the intracellular. alpha-D-Glucose 1-phosphate 1,6-phosphomutase (EC 5.4.2.10, 5.4.2.2, 5.4.2.5, 5.4.2.6, 5.4.2.8), encoded by HN6_00978. KEGG R00959.
- H(+) + diphosphate(3-) + UDP-D-glucose(2-) <=> H(+) + UTP (3-) + alpha-D-glucose 1-phosphate(2-) in the intracellular. UTP:alpha-D-glucose-1-phosphate uridylyltransferase (EC 2.7.7.9), encoded by HN6_01053. KEGG R00289.
- alpha-D-galactose 1-phosphate(2-) + UDP-D-glucose(2-) <=> alpha-D-glucose 1-phosphate(2-) + UDP-alpha-D-galactose in the intracellular. UDP-glucose:alpha-D-galactose-1-phosphate uridylyltransferase (EC 2.7.7.12), encoded by HN6_00318. KEGG R00955.
- UDP-D-glucose(2-) <=> UDP-alpha-D-galactose in the intracellular. UDP-glucose 4-epimerase (EC 5.1.3.2), encoded by HN6_00317 or HN6_00793 or HN6_01253. KEGG R00291.
- H(+) + diphosphate(3-) + UDP-alpha-D-galactose <=> H(+) + UTP (3-) + alpha-D-galactose 1-phosphate(2-) in the intracellular. UTP:alpha-D-galactose-1-phosphate uridylyltransferase (EC 2.7.7.10), encoded by HN6_00318. KEGG R00502.
- H(+) + alpha-D-galactose 1-phosphate(2-) + ADP <=> ATP + D-galactopyranose in the intracellular. ATP:D-galactose 1-phosphotransferase (EC 2.7.1.6), encoded by HN6_00316. KEGG R01092.
- raffinose + D-galactopyranose <=> stachyose + H2O in the intracellular. R03634 (EC 3.2.1.22), encoded by HN6_00319 or HN6_00834. KEGG R03634, R06152.
- stachyose + H2O <=> beta-D-fructofuranose + manninotriose in the intracellular. Stachyose fructohydrolase (EC 3.2.1.26), encoded by HN6_00058. KEGG R03635, R06101.
- melibiose + D-galactopyranose <=> manninotriose + H2O in the intracellular. R05549 (EC 3.2.1.22), encoded by HN6_00319 or HN6_00834. KEGG R05549, R06096.
- H2O + raffinose <=> melibiose + beta-D-fructofuranose in the intracellular. Raffinose fructohydrolase (EC 3.2.1.26), encoded by HN6_00058. KEGG R02410, R06100.
- melibiose + H2O <=> D-glucopyranose + D-galactopyranose in the intracellular. melibiose galactohydrolase (EC 3.2.1.20, 3.2.1.22), encoded by HN6_00319 or HN6_00834. KEGG R01101, R06091.
- H2O + raffinose <=> sucrose + D-galactopyranose in the intracellular. Raffinose galactohydrolase (EC 3.2.1.22), encoded by HN6_00319 or HN6_00834. KEGG R01103, R06070.
- H2O + 3-beta-D-galactosyl-sn-glycerol <=> alditol + D-galactopyranose in the intracellular. Galactosylglycerol galactohydrolase (EC 3.2.1.22), encoded by HN6_00319 or HN6_00834. KEGG R01104.
- H2O + Epimelibiose <=> D-mannopyranose + D-galactopyranose in the intracellular. Epimelibiose galactohydrolase (EC 3.2.1.22), encoded by HN6_00319 or HN6_00834. KEGG R01329, R06142.
- H2O + 1-O-β-D-glucopyranosyl-D-mannitol <=> D-glucitol + D-galactopyranose in the intracellular. Melibiitol galactohydrolase (EC 3.2.1.22), encoded by HN6_00319 or HN6_00834. KEGG R02926.
- H2O + alpha-D-galactosyl-(1->3)-1D-myo-inositol <=> myo-inositol + D-galactopyranose in the intracellular. 3-O-alpha-D-Galactosyl-1D-myo-inositol galactohydrolase (EC 3.2.1.22), encoded by HN6_00319 or HN6_00834. KEGG R01194, R06093.
- sucrose + H2O <=> beta-D-fructofuranose + D-glucopyranose in the intracellular. sucrose glucohydrolase (EC 3.2.1.10, 3.2.1.20, 3.2.1.26, 3.2.1.48), encoded by HN6_01431. KEGG R00801, R06087.
- 2 H(+) + D-tagatose 1,6-bisphosphate + UDP <=> UTP (3-) + D-tagatofuranose 6-phosphate(2-) in the intracellular. UTP:D-Tagatose 6-phosphate 1-phosphotransferase (EC 2.7.1.11), encoded by HN6_00717. KEGG R03238.
- H(+) + D-tagatose 1,6-bisphosphate + ADP <=> ATP + D-tagatofuranose 6-phosphate(2-) in the intracellular. ATP:D-tagatose-6-phosphate 1-phosphotransferase (EC 2.7.1.11, 2.7.1.144, 2.7.1.145, 2.7.1.56), encoded by HN6_00717. KEGG R03236.
- 2 H(+) + D-tagatose 1,6-bisphosphate + CDP <=> CTP(3-) + D-tagatofuranose 6-phosphate(2-) in the intracellular. CTP:D-Tagatose 6-phosphate 1-phosphotransferase (EC 2.7.1.11), encoded by HN6_00717. KEGG R03237.
- 2 H(+) + D-tagatose 1,6-bisphosphate + IDP <=> ITP(3-) + D-tagatofuranose 6-phosphate(2-) in the intracellular. ITP:D-Tagatose 6-phosphate 1-phosphotransferase (EC 2.7.1.11), encoded by HN6_00717. KEGG R03239.
- H(+) + alpha-D-glucose 6-phosphate(2-) + ADP <=> ATP + alpha-D-glucose in the intracellular. ATP:alpha-D-glucose 6-phosphotransferase (EC 2.7.1.1, 2.7.1.2), encoded by HN6_00498. KEGG R01786.
- H2O + alpha-D-glucose 6-phosphate(2-) <=> phosphate + alpha-D-glucose in the intracellular. alpha-D-Glucose 6-phosphate phosphohydrolase (EC 3.1.3.9), encoded by HN6_00498. KEGG R01788.
- 2 H(+) + galactitol 1-phosphate + Protein histidine <=> galactitol + Protein N(pi)-phospho-L-histidine in the intracellular. Protein-N(pai)-phosphohistidine:sugar N(pai)-phosphotransferase (EC 2.7.1.69), encoded by HN6_00636. KEGG R05570.